AGORA2 Lachnobacterium bovis C6A12: CoA synthesis
Organism: Lachnobacterium bovis C6A12
10 reactions and 7 genes.
Reactions are grouped by the subsystem they have in other AGORA2 strains.

1. acyl-carrier protein synthase, EC 2.7.8.7
   apoprotein + CoA => acyl carrier protein + H+ + adenosine 3,5-bismonophosphate(4-)  (cytoplasm)

2. 3-methyl-2-oxobutanoate hydroxymethyltransferase, EC 2.1.2.11
   3-methyl-2-oxobutanoate + H2O + 5,10-Methylenetetrahydrofolate => 2-Dehydropantoate + 5,6,7,8-Tetrahydrofolate  (cytoplasm)
   Genes: T535_RS13440

3. 2 dehydropantoate 2 reductase, EC 1.1.1.169
   2-Dehydropantoate + H+ + NADPH <=> NADP+ + (R)-Pantoate  (cytoplasm)
   Genes: T535_RS0102250

4. pantothenate synthase, EC 6.3.2.1
   beta-alanine + ATP + (R)-Pantoate => AMP + H+ + (R)-Pantothenate + Diphosphate  (cytoplasm)
   Genes: T535_RS0107865

5. Pantothenate Kinase, EC 2.7.1.33
   ATP + (R)-Pantothenate => D-4-Phosphopantothenate + ADP + H+  (cytoplasm)
   Genes: T535_RS0108435

6. Phosphopantothenate-Cysteine Ligase, EC 6.3.2.-, 6.3.2.5
   D-4-Phosphopantothenate + ATP + L-cysteine => N-((R)-4-Phosphopantothenoyl)-L-cysteine + AMP + H+ + Diphosphate  (cytoplasm)
   Genes: T535_RS0107600

7. Phosphopantothenoylcysteine Decarboxylase, EC 4.1.1.36
   N-((R)-4-Phosphopantothenoyl)-L-cysteine + H+ => CO2 + Pantetheine 4-phosphate  (cytoplasm)
   Genes: T535_RS0107600 and T535_RS0107600

8. Phosphopantetheine Adenylyltransferase (Ec 2.7.7.3)
   ATP + H+ + Pantetheine 4-phosphate => Dephospho-CoA + Diphosphate  (cytoplasm)
   Genes: T535_RS0104960

9. Dephospho Coenzyme A Kinase, EC 2.7.1.24
   ATP + Dephospho-CoA => ADP + CoA + H+  (cytoplasm)
   Genes: T535_RS0111130

10. (R)-4-Phosphopantothenate:L-Cysteine Ligase Ec:6.3.2.5
   D-4-Phosphopantothenate + CTP + L-cysteine => N-((R)-4-Phosphopantothenoyl)-L-cysteine + CMP + H+ + Diphosphate  (cytoplasm)
   Genes: T535_RS0107600

Genes: T535_RS0111130, T535_RS0102250, T535_RS13440, T535_RS0107865, T535_RS0108435, T535_RS0107600, T535_RS0104960